638302.3 (emmamglass/ProbioticsAndWomensHealth): Streptomycin biosynthesis
Organism: Centipeda flueggei ATCC 43531
5 reactions and 10 genes.
The model file names no subsystems; reactions are grouped by the subsystem or pathway that their identifiers have in BiGG, VMH, KEGG or MetaCyc, so a group may be only a fragment of its pathway.
The model names genes by KEGG entries, such as bce:BC0441. These are probably homologs, not this organism's own genes.

1. Hexokinase, EC 2.7.1.1, 2.7.1.2
   D-Glucose + ATP ⇌ ADP + H+ + D-glucose-6-phosphate  (cytosol)
   Genes: bce:BC0441 or pand:DRB87_05290 or bgd:bgla_1g08700 or sele:ADJ74_06025 or selo:AXE86_09025

2. Dttp:Alpha-D-Glucose-1-Phosphate Thymidylyltransferase, EC 2.7.7.24
   Glucose-1-phosphate + TTP ⇌ PPi + dTDPglucose  (cytosol)
   Genes: selo:AXE86_09545

3. Dtdp-Glucose 4,6-Dehydratase, EC 4.2.1.46
   dTDPglucose → H2O + dTDP-4-oxo-6-deoxy-D-glucose  (cytosol)
   Genes: sele:ADJ74_08330

4. dTDP-4-dehydro-6-deoxy-D-glucose 3,5-epimerase, EC 5.1.3.13
   dTDP-4-oxo-6-deoxy-D-glucose ⇌ dTDP-4-oxo-L-rhamnose  (cytosol)
   Genes: sele:ADJ74_07920 or selo:AXE86_09550

5. Dtdp-4-Dehydrorhamnose Reductase, EC 1.1.1.133
   dTDP-4-oxo-L-rhamnose + NADPH + H+ ⇌ dTDP-rhamnose + NADP  (cytosol)
   Genes: selt:BCS37_10240